MEint1953_SEED_model (celawson87/reverseEcology), a genome-scale metabolic model of an organism or community that the file does not name: subsystems with one or two reactions
The model file names no subsystems; reactions are grouped by the subsystem or pathway that their identifiers have in BiGG, VMH, KEGG or MetaCyc, so a group may be only a fragment of its pathway.

Lysine degradation
1. Butanoyl-CoA:(acceptor) 2,3-oxidoreductase (rxn00868_c0), EC 1.3.99.2
   H+ + Crotonyl-CoA + NADH -> NAD + Butyryl-CoA  (cytosol_0)
   Genes: MEint1953_CDS_458 or MEint1953_CDS_771 or MEint1953_CDS_404 or MEint1953_CDS_394 or MEint1953_CDS_1611 or MEint1953_CDS_353 or MEint1953_CDS_1341 or MEint1953_CDS_918 or MEint1953_CDS_1260 or MEint1953_CDS_876 or MEint1953_CDS_772 or MEint1953_CDS_483 or MEint1953_CDS_1215 or MEint1953_CDS_200 or MEint1953_CDS_1036 or MEint1953_CDS_750 or MEint1953_CDS_315 or MEint1953_CDS_314
2. 6-Amino-2-oxohexanoate cyclation (rxn02916_c0)
   2-Oxo-6-aminocaproate -> delta1-Piperideine-2-carboxylate + H+ + H2O  (cytosol_0)
   Genes: unknown gene

Thiamine metabolism
1. 1-Deoxy-D-xylulose-5-phosphate pyruvate-lyase (carboxylating) (rxn03909_c0), EC 2.2.1.7
   Glyceraldehyde3-phosphate + H+ + Pyruvate -> 1-deoxy-D-xylulose5-phosphate + CO2  (cytosol_0)
   Genes: MEint1953_CDS_306

superoxide radicals degradation
1. Superoxide:superoxide oxidoreductase (rxn00206_c0), EC 1.15.1.1
   2 O2- -> H2O2 + O2  (cytosol_0)
   Genes: MEint1953_CDS_860

Phenylalanine metabolism
1. (S)-3-hydroxyacyl-CoA:NAD+ oxidoreductase (rxn04750_c0), EC 1.1.1.35
   NAD + (3S)-3-Hydroxyadipyl-CoA <-> H+ + NADH + 3-Oxoadipyl-CoA  (cytosol_0)
   Genes: unknown gene and MEint1953_CDS_706
2. L-Phenylalanine:2-oxoglutarate aminotransferase (rxn00493_c0), EC 2.6.1.58
   L-Phenylalanine + 2-Oxoglutarate <-> Phenylpyruvate + L-Glutamate  (cytosol_0)
   Genes: MEint1953_CDS_1227 and unknown gene

D-Glutamine and D-glutamate metabolism
1. UDP-N-acetylmuramate:L-alanine ligase (ADP-forming) (rxn02286_c0), EC 6.3.2.8
   UDP-MurNAc + ATP + L-Alanine -> UDP-N-acetylmuramoyl-L-alanine + H+ + Phosphate + ADP  (cytosol_0)
   Genes: MEint1953_CDS_1631

superpathway of chorismate metabolism
1. GTP 7,8-8,9-dihydrolase (rxn00299_c0), EC 3.5.4.16
   H2O + GTP -> H+ + 7,8-Dihydroneopterin 3'-triphosphate + Formate  (cytosol_0)
   Genes: MEint1953_CDS_907 or MEint1953_CDS_2173

D-Alanine metabolism
1. L-Alanine racemase (rxn00283_c0), EC 5.1.1.1
   L-Alanine <-> D-Alanine  (cytosol_0)
   Genes: MEint1953_CDS_632 or MEint1953_CDS_2116
2. D-AlanineD-Alanine ligase (ADP-forming) (rxn00851_c0), EC 6.3.2.4
   ATP + 2 D-Alanine -> H+ + Phosphate + Ala-Ala + ADP  (cytosol_0)
   Genes: MEint1953_CDS_106

Inositol phosphate metabolism
1. myo-Inositol 4-phosphate phosphahydrolase (rxn00882_c0), EC 3.1.3.25
   H2O + Inositol 4-phosphate -> L-Inositol + H+ + Phosphate  (cytosol_0)
   Genes: MEint1953_CDS_1002 or MEint1953_CDS_1583
2. myo-Inositol 1-phosphate phosphahydrolase (rxn00881_c0), EC 3.1.3.25
   Inositol 1-phosphate + H2O -> L-Inositol + H+ + Phosphate  (cytosol_0)
   Genes: MEint1953_CDS_1002 or MEint1953_CDS_1583

beta-Alanine metabolism
1. L-Aspartate 1-carboxy-lyase (rxn00346_c0), EC 4.1.1.11
   H+ + L-Aspartate -> beta-Alanine + CO2  (cytosol_0)
   Genes: MEint1953_CDS_2165
2. Pantoate beta alanine ligase AMP forming (rxn01791_c0), EC 6.3.2.1
   beta-Alanine + ATP + Pantoate -> AMP + PAN + PPi  (cytosol_0)
   Genes: MEint1953_CDS_900 or MEint1953_CDS_2166

Taurine and hypotaurine metabolism
1. Taurine, 2-oxoglutarate:O2 oxidoreductase (sulfite-forming) (rxn03630_c0), EC 1.14.11.17
   Taurine + 2-Oxoglutarate + O2 -> Succinate + CO2 + Aminoacetaldehyde + Sulfite  (cytosol_0)
   Genes: MEint1953_CDS_580 or MEint1953_CDS_1367

Glutathione metabolism
1. membrane alanyl aminopeptidase (rxn00650_c0), EC 3.4.13.3
   H2O + Cys-Gly <-> L-Cysteine + Glycine  (cytosol_0)
   Genes: (MEint1953_CDS_728 or MEint1953_CDS_2282) or MEint1953_CDS_1722 or MEint1953_CDS_649 or MEint1953_CDS_369

Carbon fixation in photosynthetic organisms
1. D-Fructose 6-phosphate:D-glyceraldehyde-3-phosphate glycolaldehyde (rxn00785_c0), EC 2.2.1.1
   Glyceraldehyde3-phosphate + D-fructose-6-phosphate <-> D-Erythrose4-phosphate + D-Xylulose5-phosphate  (cytosol_0)
   Genes: MEint1953_CDS_774 or MEint1953_CDS_535
2. Sedoheptulose 1,7-bisphosphate D-glyceraldehyde-3-phosphate-lyase (rxn01334_c0), EC 4.1.2.13
   Sedoheptulose 1,7-bisphosphate <-> D-Erythrose4-phosphate + Glycerone-phosphate  (cytosol_0)
   Genes: MEint1953_CDS_2235 or MEint1953_CDS_1745

Sulfur metabolism
1. adenosine 3',5'-bisphosphate,sulfite:oxidized-thioredoxin oxidoreductase (rxn05239_c0), EC 1.8.4.8
   3-phosphoadenylylsulfate + trdrd -> trdox + Adenosine 3-5-bisphosphate + Sulfite  (cytosol_0)
   Genes: (MEint1953_CDS_573 or MEint1953_CDS_1682) and (MEint1953_CDS_573 or MEint1953_CDS_1682)
2. FMNH2-dependent monooxygenase (methanesulfonate) (rxn08468_c0), EC 1.14.14.34
   FMNH2 + methanesulfonate + O2 -> H2O + Sulfite + Formaldehyde + FMN  (cytosol_0)
   Genes: MEint1953_CDS_1337 or MEint1953_CDS_1878

ATP biosynthesis
1. ATP synthase (four protons for one ATP) (rxn10042_c0), EC 3.6.3.14
   4 H+ [extracellular_0] + Phosphate [cytosol_0] + ADP [cytosol_0] <-> ATP [cytosol_0] + 3 H+ [cytosol_0] + H2O [cytosol_0]
   Genes: unknown genes and MEint1953_CDS_91 and unknown gene and MEint1953_CDS_94 and MEint1953_CDS_93 and MEint1953_CDS_92 and unknown gene and MEint1953_CDS_95

sedoheptulose bisphosphate bypass
1. ATP:Sedoheptulose 7-phosphate 1-phosphotransferase (rxn01343_c0), EC 2.7.1.11
   Sedoheptulose7-phosphate + ATP <-> ADP + Sedoheptulose 1,7-bisphosphate  (cytosol_0)
   Genes: MEint1953_CDS_1588

Pentose and glucuronate interconversions
1. UTP:alpha-D-glucose-1-phosphate uridylyltransferase (rxn00213_c0), EC 2.7.7.9
   Glucose-1-phosphate + UTP <-> UDP-glucose + PPi  (cytosol_0)
   Genes: MEint1953_CDS_1948
2. UDPglucose:NAD+ oxidoreductase (rxn00211_c0), EC 1.1.1.22
   H2O + UDP-glucose + 2 NAD <-> 3 H+ + 2 NADH + UDPglucuronate  (cytosol_0)
   Genes: MEint1953_CDS_77

superpathway of histidine, purine, and pyrimidine biosynthesis
1. dihydoorotic acid dehydrogenase (quinone8) (rxn08335_c0), EC 1.3.3.1
   Ubiquinone-8 + S-Dihydroorotate -> Ubiquinol-8 + Orotate  (cytosol_0)
   Genes: unknown gene and MEint1953_CDS_2274

Synthesis and degradation of ketone bodies
1. (S)-3-Hydroxy-3-methylglutaryl-CoA acetoacetyl-CoA-lyase (rxn01454_c0), EC 2.3.3.10
   H2O + Acetoacetyl-CoA + Acetyl-CoA -> H+ + CoA + HMG-CoA  (cytosol_0)
   Genes: MEint1953_CDS_1186

Benzoate degradation
1. (S)-3-Hydroxybutanoyl-CoA:NADP+ oxidoreductase (rxn01452_c0), EC 1.1.1.157
   (S)-3-Hydroxybutyryl-CoA + NADP <-> H+ + Acetoacetyl-CoA + NADPH  (cytosol_0)
   Genes: MEint1953_CDS_706

aerobic respiration I (cytochrome c)
1. succinate dehydrogenase (irreversible) (rxn09272_c0), EC 1.3.99.1
   Succinate + Ubiquinone-8 <-> Ubiquinol-8 + Fumarate  (cytosol_0)
   Genes: ((MEint1953_CDS_518 or MEint1953_CDS_2079) and (MEint1953_CDS_517 or MEint1953_CDS_2078)) or (MEint1953_CDS_517 or MEint1953_CDS_2078)

choline-O-sulfate degradation
1. Choline sulfate sulfohydrolase (rxn00756_c0), EC 3.1.6.6
   Choline sulfate + H2O -> H+ + Sulfate + Choline  (cytosol_0)
   Genes: MEint1953_CDS_432 or MEint1953_CDS_1085

rubber biosynthesis
1. Farnesyl diphosphate:Isopentenyl diphosphate farnesyl transferase (rxn03843_c0), EC 2.5.1.-
   Isopentenyldiphosphate + Farnesyldiphosphate -> PPi + trans,trans,cis-Geranylgeranyl diphosphate  (cytosol_0)
   Genes: MEint1953_CDS_1020

Carbon fixation pathways in prokaryotes
1. Succinate:(acceptor) oxidoreductase (rxn00288_c0), EC 1.3.99.1
   FADH2 + Fumarate -> Succinate + FAD  (cytosol_0)
   Genes: (MEint1953_CDS_518 or MEint1953_CDS_2079) and unknown gene and (MEint1953_CDS_517 or MEint1953_CDS_2078)

(aminomethyl)phosphonate degradation
1. Pyrophosphate phosphohydrolase (rxn00001_c0), EC 3.6.1.1
   H2O + PPi -> 2 H+ + 2 Phosphate  (cytosol_0)
   Genes: MEint1953_CDS_1116

acetoin degradation
1. Acetoin dehydrogenase (rxn09953_c0), EC 2.3.1.190
   NAD + CoA + ACTN <-> H+ + NADH + Acetaldehyde + Acetyl-CoA  (cytosol_0)
   Genes: unknown genes and MEint1953_CDS_1966

Nitrogen metabolism
1. carbamate hydro-lyase (rxn05064_c0), EC 4.2.1.104
   2 H+ + Carbamate <-> NH3 + CO2  (cytosol_0)
   Genes: unknown gene

aminopropanol phosphate biosynthesis II
1. L-2-amino-3-oxobutanoate decarboxylation (spontaneous) (rxn02666_c0)
   L-2-Amino-acetoacetate + H+ -> Aminoacetone + CO2  (cytosol_0)
   Genes: unknown gene

Tropane, piperidine and pyridine alkaloid biosynthesis
1. 2-Aminoadipate 6-semialdehyde (rxn01664_c0), EC 1.4.1.18
   2-Aminoadipate 6-semialdehyde -> delta1-Piperideine-6-L-carboxylate + H+ + H2O  (cytosol_0)
   Genes: unknown gene